Organism: Homo sapiens
Category: Metabolite Pathway / Metabolic

## Reactions and transport
1. NADH + Dihydroxyacetone phosphate + Hydrogen Ion => NAD + Glycerol 3-phosphate; catalyst: Glycerol-3-phosphate dehydrogenase [NAD(+)], cytoplasmic (GPD1)
2. Palmitoleyl-CoA + Glycerol 3-phosphate => Coenzyme A + LPA(16:1(9Z)/0:0); catalyst: Glycerol-3-phosphate acyltransferase 1, mitochondrial (GPAM)
3. Eicosapentaenoyl-CoA + LPA(16:1(9Z)/0:0) => Coenzyme A + PA(16:1(9Z)/20:5(5Z,8Z,11Z,14Z,17Z)); catalyst: 1-acyl-sn-glycerol-3-phosphate acyltransferase alpha (AGPAT1)
4. Water + PA(16:1(9Z)/20:5(5Z,8Z,11Z,14Z,17Z)) => DG(16:1(9Z)/20:5(5Z,8Z,11Z,14Z,17Z)/0:0) + Phosphate; catalyst: Phosphatidate phosphatase LPIN1 (LPIN1)
5. Oleoyl-CoA + DG(16:1(9Z)/20:5(5Z,8Z,11Z,14Z,17Z)/0:0) => Coenzyme A + TG(16:1(9Z)/20:5(5Z,8Z,11Z,14Z,17Z)/18:1(9Z)); catalyst: Diacylglycerol O-acyltransferase 1 (DGAT1)

## Linked pathways
Glycolysis via Dihydroxyacetone phosphate

## Proteins
Glycerol-3-phosphate acyltransferase 1, mitochondrial (GPAM, Q9HCL2); Glycerol-3-phosphate dehydrogenase [NAD(+)], cytoplasmic (GPD1, P21695); 1-acyl-sn-glycerol-3-phosphate acyltransferase alpha (AGPAT1, Q99943); Diacylglycerol O-acyltransferase 1 (DGAT1, O75907); Phosphatidate phosphatase LPIN1 (LPIN1, Q14693)

## Metabolites
Coenzyme A; DG(16:1(9Z)/20:5(5Z,8Z,11Z,14Z,17Z)/0:0); Dihydroxyacetone phosphate; Eicosapentaenoyl-CoA; Glycerol 3-phosphate; Hydrogen Ion; LPA(16:1(9Z)/0:0); NAD; NADH; Oleoyl-CoA; PA(16:1(9Z)/20:5(5Z,8Z,11Z,14Z,17Z)); Palmitoleyl-CoA; Phosphate; TG(16:1(9Z)/20:5(5Z,8Z,11Z,14Z,17Z)/18:1(9Z)); Water

## Summary
A triglyceride (TG, triacylglycerol, TAG, or triacylglyceride) is an ester derived from glycerol and three fatty acids. Triglycerides are the main constituents of body fat in humans and other animals, as well as vegetable fat. They are also present in the blood to enable the bidirectional transference of adipose fat and blood glucose from the liver, and are a major component of human skin oils. (Wikipedia) De novo biosynthesis of triglycerides is also known as the phosphatidic acid pathway, and it is mainly associated with the liver and adipose tissue. All membrane-localized enzymes are coloured dark green in the image. First, dihydroxyacetone phosphate (or glycerone phosphate) from glycolysis is used by the cytosolic enzyme glycerol-3-phosphate dehydrogenase [NAD(+)] to synthesize sn-glycerol 3-phosphate. Second, the mitochondrial outer membrane enzyme glycerol-3-phosphate acyltransferase esterifies an acyl-group to the sn-1 position of sn-glycerol 3-phosphate to form 1-acyl-sn-glycerol 3-phosphate (lysophosphatidic acid or LPA). The next three steps are localized to the endoplasmic reticulum membrane. The enzyme 1-acyl-sn-glycerol-3-phosphate acyltransferase converts LPA into phosphatidic acid (1,2-diacyl-sn-glycerol 3-phosphate) by esterifying an acyl-group to the sn-2 position of the glycerol backbone. Next, magnesium-dependent phosphatidate phosphatase catalyzes the conversion of phosphatidic acid into diacylglycerol. Last, the enzyme diacylglycerol O-acyltransferase synthesizes triacylglycerol from diacylglycerol and a fatty acyl-CoA.

## References
PMID 18238778, PMID 21873652, PMID 16214399, PMID 8944226, PMID 24549054, PMID 7772607, PMID 14702039, PMID 17974005

Pathway: De Novo Triacylglycerol Biosynthesis TG(16:1(9Z)/20:5(5Z,8Z,11Z,14Z,17Z)/18:1(9Z)) (SMP0021610, PW022485)